ATLASmodel_new (apachecolab/GEM-Generation-Pipeline): Reactions with no subsystem (part 55 of 453)
Organism: an organism or community that the file does not name
133845 reactions.

11866. R17809
   2 NADPH + Oxygen + H+ + Testosterone propionate <=> H2O + 2 NADP+|NADP|Nicotinamideadenine dinucleotide phosphate|beta-Nicotinamideadenine dinucleotide phosphate|TPN|Triphosphopyridinenucleotide| + Propanoate + Testosterone

11867. R18503
   2 NADPH + Oxygen + H+ + 17beta-Hydroxy-5alpha-androst-1-en-3-one propionate <=> H2O + 2 NADP+|NADP|Nicotinamideadenine dinucleotide phosphate|beta-Nicotinamideadenine dinucleotide phosphate|TPN|Triphosphopyridinenucleotide| + Propanoate + 17beta-Hydroxy-5alpha-androst-1-en-3-one

11868. R6465
   NADPH + H+ + Boldenone <=> NADP+|NADP|Nicotinamideadenine dinucleotide phosphate|beta-Nicotinamideadenine dinucleotide phosphate|TPN|Triphosphopyridinenucleotide| + 17beta-Hydroxy-5alpha-androst-1-en-3-one

11869. R6685
   NADPH + H+ + 17beta-Hydroxy-5alpha-androst-1-en-3-one <=> NADP+|NADP|Nicotinamideadenine dinucleotide phosphate|beta-Nicotinamideadenine dinucleotide phosphate|TPN|Triphosphopyridinenucleotide| + Dihydrotestosterone

11870. R9726
   Oxygen + Dihydrotestosterone <=> Hydrogen peroxide|H2O2|Oxydol| + 17beta-Hydroxy-5alpha-androst-1-en-3-one

11871. R9444
   Oxygen + 17beta-Hydroxy-5alpha-androst-1-en-3-one <=> Hydrogen peroxide|H2O2|Oxydol| + Boldenone

11872. R6614
   NADPH + H+ + Boldenone <=> NADP+|NADP|Nicotinamideadenine dinucleotide phosphate|beta-Nicotinamideadenine dinucleotide phosphate|TPN|Triphosphopyridinenucleotide| + Testosterone

11873. R2774
   NADPH + H+ + Testosterone acetate <=> NADP+|NADP|Nicotinamideadenine dinucleotide phosphate|beta-Nicotinamideadenine dinucleotide phosphate|TPN|Triphosphopyridinenucleotide| + Acetaldehyde + Testosterone

11874. R8082
   NADP+|NADP|Nicotinamideadenine dinucleotide phosphate|beta-Nicotinamideadenine dinucleotide phosphate|TPN|Triphosphopyridinenucleotide| + N-Acetylornithine + Testosterone <=> NADPH + H+ + 5-Aminolevulinate + 17beta-Acetamidoandrost-4-en-3-one

11875. R6946
   H2O + NAD+|NAD|Nicotinamideadenine dinucleotide|DPN|Diphosphopyridinenucleotide|Nadide| + 17beta-Acetamidoandrost-4-en-3-one <=> NADH|DPNH|Reducednicotinamide adenine dinucleotide| + H+ + Androstenedione + Acetamide

11876. R6148
   NADH|DPNH|Reducednicotinamide adenine dinucleotide| + H+ + Androsta-1,4-diene-3,17-dione <=> NAD+|NAD|Nicotinamideadenine dinucleotide|DPN|Diphosphopyridinenucleotide|Nadide| + Androstenedione

11877. R6154
   NADH|DPNH|Reducednicotinamide adenine dinucleotide| + H+ + Androstenedione <=> NAD+|NAD|Nicotinamideadenine dinucleotide|DPN|Diphosphopyridinenucleotide|Nadide| + 5alpha-Androstane-3,17-dione

11878. R6094
   NADH|DPNH|Reducednicotinamide adenine dinucleotide| + H+ + 4-Hydroxy-5-methyl-2-methylenefuran-3(2H)-one <=> NAD+|NAD|Nicotinamideadenine dinucleotide|DPN|Diphosphopyridinenucleotide|Nadide| + 4-Hydroxy-2,5-dimethylfuran-3(2H)-one

11879. R6096
   NADH|DPNH|Reducednicotinamide adenine dinucleotide| + H+ + Cucurbitacin B <=> NAD+|NAD|Nicotinamideadenine dinucleotide|DPN|Diphosphopyridinenucleotide|Nadide| + 23,24-Dihydrocucurbitacin B

11880. R6582
   NADPH + H+ + Cucurbitacin B <=> NADP+|NADP|Nicotinamideadenine dinucleotide phosphate|beta-Nicotinamideadenine dinucleotide phosphate|TPN|Triphosphopyridinenucleotide| + 23,24-Dihydrocucurbitacin B

11881. R9577
   Oxygen + 23,24-Dihydrocucurbitacin B <=> Hydrogen peroxide|H2O2|Oxydol| + Cucurbitacin B

11882. R8541
   H2O + Oxygen + gamma-Glutamyltyramine <=> Hydrogen peroxide|H2O2|Oxydol| + L-Glutamine + 4-Hydroxyphenylacetaldehyde

11883. R8542
   H2O + Oxygen + LysW-L-ornithine <=> Ammonia + Hydrogen peroxide|H2O2|Oxydol| + LysW-L-glutamate 5-semialdehyde

11884. R7052
   H2O + NAD+|NAD|Nicotinamideadenine dinucleotide|DPN|Diphosphopyridinenucleotide|Nadide| + LysW-L-ornithine <=> NADH|DPNH|Reducednicotinamide adenine dinucleotide| + Ammonia + H+ + LysW-L-glutamate 5-semialdehyde

11885. R7612
   H2O + NADP+|NADP|Nicotinamideadenine dinucleotide phosphate|beta-Nicotinamideadenine dinucleotide phosphate|TPN|Triphosphopyridinenucleotide| + LysW-L-ornithine <=> NADPH + Ammonia + H+ + LysW-L-glutamate 5-semialdehyde

11886. R8377
   NADPH + H+ + Formylpyruvate + LysW-L-glutamate 5-semialdehyde <=> NADP+|NADP|Nicotinamideadenine dinucleotide phosphate|beta-Nicotinamideadenine dinucleotide phosphate|TPN|Triphosphopyridinenucleotide| + N-Succinyl-L-glutamate 5-semialdehyde + alpha-Aminoadipate carrier protein LysW

11887. R7916
   NADP+|NADP|Nicotinamideadenine dinucleotide phosphate|beta-Nicotinamideadenine dinucleotide phosphate|TPN|Triphosphopyridinenucleotide| + Dihydrolipoate + alpha-Aminoadipate carrier protein LysW <=> NADPH + 2-Oxoglutarate + H+ + Dihydrolipoylprotein

11888. R3175
   NADP+|NADP|Nicotinamideadenine dinucleotide phosphate|beta-Nicotinamideadenine dinucleotide phosphate|TPN|Triphosphopyridinenucleotide| + 2-Methylbutanal + Dihydrolipoylprotein <=> NADPH + [Dihydrolipoyllysine-residue (2-methylpropanoyl)transferase] S-(2-methylbutanoyl)dihydrolipoyllysine

11889. R25033
   S-Adenosyl-L-methionine|S-Adenosylmethionine|AdoMet|SAM| + [Dihydrolipoyllysine-residue (2-methylpropanoyl)transferase] S-(2-methylpropanoyl)dihydrolipoyllysine <=> S-Adenosyl-L-homocysteine|S-Adenosylhomocysteine| + [Dihydrolipoyllysine-residue (2-methylpropanoyl)transferase] S-(2-methylbutanoyl)dihydrolipoyllysine

11890. R27839
   CoA|CoenzymeA|CoA-SH| + [Dihydrolipoyllysine-residue (2-methylpropanoyl)transferase] S-(2-methylbutanoyl)dihydrolipoyllysine <=> 2-Methylbutanoyl-CoA + Dihydrolipoylprotein

11891. R3179
   NADP+|NADP|Nicotinamideadenine dinucleotide phosphate|beta-Nicotinamideadenine dinucleotide phosphate|TPN|Triphosphopyridinenucleotide| + Dihydrolipoylprotein + 5-Oxopentanoate <=> NADPH + [Dihydrolipoyllysine-residue succinyltransferase] S-glutaryldihydrolipoyllysine

11892. R27739
   Acetyl-CoA|Acetylcoenzyme A| + [Dihydrolipoyllysine-residue succinyltransferase] S-glutaryldihydrolipoyllysine <=> Dihydrolipoylprotein + 3-Oxopimeloyl-CoA

11893. R3186
   NADP+|NADP|Nicotinamideadenine dinucleotide phosphate|beta-Nicotinamideadenine dinucleotide phosphate|TPN|Triphosphopyridinenucleotide| + Dihydrolipoylprotein + 3-Methylbutanal <=> NADPH + [Dihydrolipoyllysine-residue (2-methylpropanoyl)transferase] S-(3-methylbutanoyl)dihydrolipoyllysine

11894. R27837
   CoA|CoenzymeA|CoA-SH| + [Dihydrolipoyllysine-residue (2-methylpropanoyl)transferase] S-(3-methylbutanoyl)dihydrolipoyllysine <=> 3-Methylbutanoyl-CoA + Dihydrolipoylprotein

11895. R3184
   NADP+|NADP|Nicotinamideadenine dinucleotide phosphate|beta-Nicotinamideadenine dinucleotide phosphate|TPN|Triphosphopyridinenucleotide| + CoA|CoenzymeA|CoA-SH| + 3-Methylbutanal <=> NADPH + 3-Methylbutanoyl-CoA

11896. R6227
   NADH|DPNH|Reducednicotinamide adenine dinucleotide| + H+ + 3-Methylcrotonyl-CoA <=> NAD+|NAD|Nicotinamideadenine dinucleotide|DPN|Diphosphopyridinenucleotide|Nadide| + 3-Methylbutanoyl-CoA

11897. R6701
   NADPH + H+ + 3-Methylcrotonyl-CoA <=> NADP+|NADP|Nicotinamideadenine dinucleotide phosphate|beta-Nicotinamideadenine dinucleotide phosphate|TPN|Triphosphopyridinenucleotide| + 3-Methylbutanoyl-CoA

11898. R9703
   Oxygen + 3-Methylbutanoyl-CoA <=> Hydrogen peroxide|H2O2|Oxydol| + 3-Methylcrotonyl-CoA

11899. R3187
   NADP+|NADP|Nicotinamideadenine dinucleotide phosphate|beta-Nicotinamideadenine dinucleotide phosphate|TPN|Triphosphopyridinenucleotide| + CoA|CoenzymeA|CoA-SH| + 3-Methyl-2-butenal <=> NADPH + 3-Methylcrotonyl-CoA

11900. R23658
   S-Adenosyl-L-methionine|S-Adenosylmethionine|AdoMet|SAM| + Crotonoyl-CoA <=> S-Adenosyl-L-homocysteine|S-Adenosylhomocysteine| + H+ + 3-Methylcrotonyl-CoA

11901. R22878
   S-Adenosyl-L-methionine|S-Adenosylmethionine|AdoMet|SAM| + 4,4'-Dihydroxy-alpha-methylstilbene <=> S-Adenosyl-L-homocysteine|S-Adenosylhomocysteine| + H+ + Dimethylstilbestrol

11902. R24936
   S-Adenosyl-L-methionine|S-Adenosylmethionine|AdoMet|SAM| + 4,4'-Dihydroxy-alpha-methylstilbene <=> S-Adenosyl-L-homocysteine|S-Adenosylhomocysteine| + Dimethylstilbestrol

11903. R26767
   5,10-Methylenetetrahydrofolate + 4,4'-Dihydroxy-alpha-methylstilbene <=> Dihydrofolate + Dimethylstilbestrol

11904. R26956
   5,10-Methylenetetrahydromethanopterin + 4,4'-Dihydroxy-alpha-methylstilbene <=> 7,8-Dihydromethanopterin + Dimethylstilbestrol

11905. R26918
   Testosterone + 5,10-Methylenetetrahydromethanopterin <=> 7,8-Dihydromethanopterin + 17beta-Hydroxy-4-methylandrost-4-en-3-one

11906. R11437
   NADH|DPNH|Reducednicotinamide adenine dinucleotide| + Oxygen + H+ + 17beta-Hydroxy-4-methylandrost-4-en-3-one <=> H2O + NAD+|NAD|Nicotinamideadenine dinucleotide|DPN|Diphosphopyridinenucleotide|Nadide| + Formaldehyde + 17beta-Hydroxy-4-methylestr-4-en-3-one

11907. R23055
   S-Adenosyl-L-methionine|S-Adenosylmethionine|AdoMet|SAM| + 17beta-Hydroxy-4-methylestr-4-en-3-one <=> S-Adenosyl-L-homocysteine|S-Adenosylhomocysteine| + H+ + 17beta-Hydroxy-4-methylandrost-4-en-3-one

11908. R23581
   S-Adenosyl-L-methionine|S-Adenosylmethionine|AdoMet|SAM| + Testosterone <=> S-Adenosyl-L-homocysteine|S-Adenosylhomocysteine| + H+ + 17beta-Hydroxy-4-methylandrost-4-en-3-one

11909. R25014
   S-Adenosyl-L-methionine|S-Adenosylmethionine|AdoMet|SAM| + 17beta-Hydroxy-4-methylestr-4-en-3-one <=> S-Adenosyl-L-homocysteine|S-Adenosylhomocysteine| + 17beta-Hydroxy-4-methylandrost-4-en-3-one

11910. R25477
   S-Adenosyl-L-methionine|S-Adenosylmethionine|AdoMet|SAM| + Testosterone <=> S-Adenosyl-L-homocysteine|S-Adenosylhomocysteine| + 17beta-Hydroxy-4-methylandrost-4-en-3-one

11911. R26833
   5,10-Methylenetetrahydrofolate + Testosterone <=> Dihydrofolate + 17beta-Hydroxy-4-methylandrost-4-en-3-one

11912. R9623
   Oxygen + Dihydrofolate <=> Hydrogen peroxide|H2O2|Oxydol| + Folate

11913. R8543
   H2O + Oxygen + N3-Fumaroyl-(S)-2,3-diaminopropanoate <=> Hydrogen peroxide|H2O2|Oxydol| + Maleamate + 2-Aminomalonate semialdehyde

11914. R7053
   H2O + NAD+|NAD|Nicotinamideadenine dinucleotide|DPN|Diphosphopyridinenucleotide|Nadide| + N3-Fumaroyl-(S)-2,3-diaminopropanoate <=> NADH|DPNH|Reducednicotinamide adenine dinucleotide| + H+ + Maleamate + 2-Aminomalonate semialdehyde

11915. R7701
   H2O + NADP+|NADP|Nicotinamideadenine dinucleotide phosphate|beta-Nicotinamideadenine dinucleotide phosphate|TPN|Triphosphopyridinenucleotide| + N3-Fumaroyl-(S)-2,3-diaminopropanoate <=> NADPH + H+ + Maleamate + 2-Aminomalonate semialdehyde

11916. R9976
   FADH2 + Maleamate + 2-Aminomalonate semialdehyde <=> H2O + FAD + N3-Fumaroyl-(S)-2,3-diaminopropanoate

11917. R18936
   2 NADPH + Oxygen + H+ + 3-{[(2E)-4-Amino-4-oxobut-2-enoyl]amino}-L-alanine <=> H2O + 2 NADP+|NADP|Nicotinamideadenine dinucleotide phosphate|beta-Nicotinamideadenine dinucleotide phosphate|TPN|Triphosphopyridinenucleotide| + Ammonia + N3-Fumaroyl-(S)-2,3-diaminopropanoate

11918. R129815
   H2O + N3-Fumaroyl-(S)-2,3-diaminopropanoate <=> Fumarate + 3-Amino-L-alanine

11919. R11108
   Oxygen + 3-Hydroxy-cis,cis-muconate <=> Glyoxylate + Fumarate

11920. R11319
   NADH|DPNH|Reducednicotinamide adenine dinucleotide| + Oxygen + H+ + Trimipramine maleate <=> H2O + NAD+|NAD|Nicotinamideadenine dinucleotide|DPN|Diphosphopyridinenucleotide|Nadide| + Formaldehyde + Fumarate + Imipramine

11921. R14204
   NADPH + Oxygen + H+ + Fumarate <=> H2O + NADP+|NADP|Nicotinamideadenine dinucleotide phosphate|beta-Nicotinamideadenine dinucleotide phosphate|TPN|Triphosphopyridinenucleotide| + 2-Hydroxyethylenedicarboxylate

11922. R12647
   NADH|DPNH|Reducednicotinamide adenine dinucleotide| + Oxygen + H+ + Maleamate <=> NAD+|NAD|Nicotinamideadenine dinucleotide|DPN|Diphosphopyridinenucleotide|Nadide| + Ammonia + 2-Hydroxyethylenedicarboxylate

11923. R6097
   NADH|DPNH|Reducednicotinamide adenine dinucleotide| + H+ + C20822 <=> NAD+|NAD|Nicotinamideadenine dinucleotide|DPN|Diphosphopyridinenucleotide|Nadide| + C20818

11924. R6583
   NADPH + H+ + C20822 <=> NADP+|NADP|Nicotinamideadenine dinucleotide phosphate|beta-Nicotinamideadenine dinucleotide phosphate|TPN|Triphosphopyridinenucleotide| + C20818

11925. R11558
   NADH|DPNH|Reducednicotinamide adenine dinucleotide| + Oxygen + H+ + C20818 <=> H2O + NAD+|NAD|Nicotinamideadenine dinucleotide|DPN|Diphosphopyridinenucleotide|Nadide| + Formaldehyde + C20817

11926. R11559
   NADH|DPNH|Reducednicotinamide adenine dinucleotide| + Oxygen + H+ + C20819 <=> H2O + NAD+|NAD|Nicotinamideadenine dinucleotide|DPN|Diphosphopyridinenucleotide|Nadide| + Acetaldehyde + C20817

11927. R23350
   S-Adenosyl-L-methionine|S-Adenosylmethionine|AdoMet|SAM| + C20817 <=> S-Adenosyl-L-homocysteine|S-Adenosylhomocysteine| + H+ + C20818

11928. R23351
   S-Adenosyl-L-methionine|S-Adenosylmethionine|AdoMet|SAM| + C20818 <=> S-Adenosyl-L-homocysteine|S-Adenosylhomocysteine| + H+ + C20819

11929. R6098
   NADH|DPNH|Reducednicotinamide adenine dinucleotide| + H+ + C20823 <=> NAD+|NAD|Nicotinamideadenine dinucleotide|DPN|Diphosphopyridinenucleotide|Nadide| + C20819

11930. R6099
   NADH|DPNH|Reducednicotinamide adenine dinucleotide| + H+ + 8-Dehydroxythienamycin <=> NAD+|NAD|Nicotinamideadenine dinucleotide|DPN|Diphosphopyridinenucleotide|Nadide| + C20819

11931. R6584
   NADPH + H+ + C20823 <=> NADP+|NADP|Nicotinamideadenine dinucleotide phosphate|beta-Nicotinamideadenine dinucleotide phosphate|TPN|Triphosphopyridinenucleotide| + C20819

11932. R6585
   NADPH + H+ + 8-Dehydroxythienamycin <=> NADP+|NADP|Nicotinamideadenine dinucleotide phosphate|beta-Nicotinamideadenine dinucleotide phosphate|TPN|Triphosphopyridinenucleotide| + C20819

11933. R9579
   Hydrogen peroxide|H2O2|Oxydol| + C20823 <=> Oxygen + C20819

11934. R13994
   NADPH + Oxygen + H+ + C20819 <=> H2O + NADP+|NADP|Nicotinamideadenine dinucleotide phosphate|beta-Nicotinamideadenine dinucleotide phosphate|TPN|Triphosphopyridinenucleotide| + 2,3-Dihydrothienamycin

11935. R6100
   NADH|DPNH|Reducednicotinamide adenine dinucleotide| + H+ + Thienamycin <=> NAD+|NAD|Nicotinamideadenine dinucleotide|DPN|Diphosphopyridinenucleotide|Nadide| + 2,3-Dihydrothienamycin

11936. R6586
   NADPH + H+ + Thienamycin <=> NADP+|NADP|Nicotinamideadenine dinucleotide phosphate|beta-Nicotinamideadenine dinucleotide phosphate|TPN|Triphosphopyridinenucleotide| + 2,3-Dihydrothienamycin

11937. R16226
   NADH|DPNH|Reducednicotinamide adenine dinucleotide| + Oxygen + H+ + C20819 <=> H2O + NAD+|NAD|Nicotinamideadenine dinucleotide|DPN|Diphosphopyridinenucleotide|Nadide| + 2,3-Dihydrothienamycin

11938. R20302
   Oxygen + 2 H+ + C20819 <=> H2O + 2,3-Dihydrothienamycin

11939. R129656
   H2O + OA-6129 D <=> Pantothenate + 2,3-Dihydrothienamycin

11940. R132564
   H2O + C20823 <=> 2,3-Dihydrothienamycin

11941. R134024
   ATP + Pantothenate + 2,3-Dihydrothienamycin <=> Diphosphate + AMP + OA-6129 D

11942. R6182
   NADH|DPNH|Reducednicotinamide adenine dinucleotide| + H+ + OA-6129 B1 <=> NAD+|NAD|Nicotinamideadenine dinucleotide|DPN|Diphosphopyridinenucleotide|Nadide| + OA-6129 D

11943. R6522
   NADPH + H+ + OA-6129 B1 <=> NADP+|NADP|Nicotinamideadenine dinucleotide phosphate|beta-Nicotinamideadenine dinucleotide phosphate|TPN|Triphosphopyridinenucleotide| + OA-6129 D

11944. R11495
   NADH|DPNH|Reducednicotinamide adenine dinucleotide| + Oxygen + H+ + OA-6129 E <=> H2O + NAD+|NAD|Nicotinamideadenine dinucleotide|DPN|Diphosphopyridinenucleotide|Nadide| + Formaldehyde + OA-6129 D

11945. R23180
   S-Adenosyl-L-methionine|S-Adenosylmethionine|AdoMet|SAM| + OA-6129 D <=> S-Adenosyl-L-homocysteine|S-Adenosylhomocysteine| + H+ + OA-6129 E

11946. R24357
   S-Adenosyl-L-methionine|S-Adenosylmethionine|AdoMet|SAM| + OA-6129 D <=> S-Adenosyl-L-homocysteine|S-Adenosylhomocysteine| + OA-6129 E

11947. R22879
   S-Adenosyl-L-methionine|S-Adenosylmethionine|AdoMet|SAM| + 2-(4-Chlorophenoxy)propionic acid <=> S-Adenosyl-L-homocysteine|S-Adenosylhomocysteine| + H+ + Mecoprop-P

11948. R23247
   S-Adenosyl-L-methionine|S-Adenosylmethionine|AdoMet|SAM| + MCPA <=> S-Adenosyl-L-homocysteine|S-Adenosylhomocysteine| + H+ + Mecoprop-P

11949. R25145
   S-Adenosyl-L-methionine|S-Adenosylmethionine|AdoMet|SAM| + MCPA <=> S-Adenosyl-L-homocysteine|S-Adenosylhomocysteine| + Mecoprop-P

11950. R25406
   S-Adenosyl-L-methionine|S-Adenosylmethionine|AdoMet|SAM| + 2-(4-Chlorophenoxy)propionic acid <=> S-Adenosyl-L-homocysteine|S-Adenosylhomocysteine| + Mecoprop-P

11951. R26775
   5,10-Methylenetetrahydrofolate + 2-(4-Chlorophenoxy)propionic acid <=> Dihydrofolate + Mecoprop-P

11952. R26964
   5,10-Methylenetetrahydromethanopterin + 2-(4-Chlorophenoxy)propionic acid <=> 7,8-Dihydromethanopterin + Mecoprop-P

11953. R26919
   Methylglyoxal + 5,10-Methylenetetrahydromethanopterin <=> Diacetyl + 7,8-Dihydromethanopterin

11954. R26920
   Benzyl alcohol + 5,10-Methylenetetrahydromethanopterin <=> 7,8-Dihydromethanopterin + 2-Methylbenzyl alcohol

11955. R26921
   3-Hydroxyanthranilate + 5,10-Methylenetetrahydromethanopterin <=> 3-Hydroxy-4-methylanthranilate + 7,8-Dihydromethanopterin

11956. R23608
   S-Adenosyl-L-methionine|S-Adenosylmethionine|AdoMet|SAM| + 3-Hydroxyanthranilate <=> S-Adenosyl-L-homocysteine|S-Adenosylhomocysteine| + H+ + 3-Hydroxy-4-methylanthranilate

11957. R22880
   S-Adenosyl-L-methionine|S-Adenosylmethionine|AdoMet|SAM| + 2-(4-Chlorophenoxy)propionic acid <=> S-Adenosyl-L-homocysteine|S-Adenosylhomocysteine| + H+ + Clofibric acid

11958. R11315
   NADH|DPNH|Reducednicotinamide adenine dinucleotide| + Oxygen + H+ + Clofibric acid <=> H2O + NAD+|NAD|Nicotinamideadenine dinucleotide|DPN|Diphosphopyridinenucleotide|Nadide| + Formaldehyde + 2-(4-Chlorophenoxy)propionic acid

11959. R22247
   2 H+ + 2,4-DP <=> Cl- + 2-(4-Chlorophenoxy)propionic acid

11960. R24122
   S-Adenosyl-L-methionine|S-Adenosylmethionine|AdoMet|SAM| + 4-Chlorophenoxyacetate <=> S-Adenosyl-L-homocysteine|S-Adenosylhomocysteine| + H+ + 2-(4-Chlorophenoxy)propionic acid

11961. R24165
   S-Adenosyl-L-methionine|S-Adenosylmethionine|AdoMet|SAM| + 2-(4-Chlorophenoxy)propionic acid <=> S-Adenosyl-L-homocysteine|S-Adenosylhomocysteine| + Clofibric acid

11962. R19723
   2 NADPH + Oxygen + H+ + Clofibrate <=> H2O + 2 NADP+|NADP|Nicotinamideadenine dinucleotide phosphate|beta-Nicotinamideadenine dinucleotide phosphate|TPN|Triphosphopyridinenucleotide| + Ethanol + Clofibric acid

11963. R126984
   H2O + Clofibrate <=> Ethanol + Clofibric acid

11964. R2524
   NADPH + H+ + p-Methoxycinnamic acid ethyl ester <=> NADP+|NADP|Nicotinamideadenine dinucleotide phosphate|beta-Nicotinamideadenine dinucleotide phosphate|TPN|Triphosphopyridinenucleotide| + Ethanol + p-Methoxycinnamaldehyde

11965. R2735
   NADPH + H+ + Ethyl acetate <=> NADP+|NADP|Nicotinamideadenine dinucleotide phosphate|beta-Nicotinamideadenine dinucleotide phosphate|TPN|Triphosphopyridinenucleotide| + Acetaldehyde + Ethanol

11966. R2817
   NADPH + H+ + Ethyl cinnamate <=> NADP+|NADP|Nicotinamideadenine dinucleotide phosphate|beta-Nicotinamideadenine dinucleotide phosphate|TPN|Triphosphopyridinenucleotide| + Ethanol + Cinnamaldehyde

11967. R10499
   Hydrogen peroxide|H2O2|Oxydol| + Ethanol <=> 2 H2O + Acetaldehyde

11968. R2540
   NADPH + H+ + Loganin pentaacetate <=> NADP+|NADP|Nicotinamideadenine dinucleotide phosphate|beta-Nicotinamideadenine dinucleotide phosphate|TPN|Triphosphopyridinenucleotide| + Acetaldehyde + 7-Epiloganin tetraacetate

11969. R1297
   NADPH + H+ + 4,5alpha-Dihydrocortisone <=> NADP+|NADP|Nicotinamideadenine dinucleotide phosphate|beta-Nicotinamideadenine dinucleotide phosphate|TPN|Triphosphopyridinenucleotide| + 11beta,17alpha,21-Trihydroxy-5beta-pregnane-3,20-dione

11970. R9774
   Oxygen + 11beta,17alpha,21-Trihydroxy-5beta-pregnane-3,20-dione <=> Hydrogen peroxide|H2O2|Oxydol| + Cortisol

11971. R8545
   H2O + Oxygen + Glucoselysine <=> Hydrogen peroxide|H2O2|Oxydol| + D-Glucosamine + L-2-Aminoadipate 6-semialdehyde

11972. R8546
   H2O + Oxygen + Glucoselysine-6-phosphate <=> Hydrogen peroxide|H2O2|Oxydol| + D-Glucosamine 6-phosphate + L-2-Aminoadipate 6-semialdehyde

11973. R8550
   H2O + Oxygen + L-Glutamate <=> Ammonia + 2-Oxoglutarate + Hydrogen peroxide|H2O2|Oxydol|

11974. R7743
   H2O + NADP+|NADP|Nicotinamideadenine dinucleotide phosphate|beta-Nicotinamideadenine dinucleotide phosphate|TPN|Triphosphopyridinenucleotide| + Ornaline <=> NADPH + 2-Oxoglutarate + L-Ornithine + H+

11975. R7885
   NADP+|NADP|Nicotinamideadenine dinucleotide phosphate|beta-Nicotinamideadenine dinucleotide phosphate|TPN|Triphosphopyridinenucleotide| + 2-Oxoglutarate + Isoglutamine <=> NADPH + H+ + 2 2-Oxoglutaramate

11976. R7299
   H2O + NAD+|NAD|Nicotinamideadenine dinucleotide|DPN|Diphosphopyridinenucleotide|Nadide| + Phenylacetylglutamine <=> NADH|DPNH|Reducednicotinamide adenine dinucleotide| + H+ + 2-Oxoglutaramate + 2-Phenylacetamide

11977. R6906
   H2O + NAD+|NAD|Nicotinamideadenine dinucleotide|DPN|Diphosphopyridinenucleotide|Nadide| + EPA <=> NADH|DPNH|Reducednicotinamide adenine dinucleotide| + H+ + Acetaldehyde + 2-Phenylacetamide

11978. R7331
   H2O + NAD+|NAD|Nicotinamideadenine dinucleotide|DPN|Diphosphopyridinenucleotide|Nadide| + Phenylacetylglycine <=> NADH|DPNH|Reducednicotinamide adenine dinucleotide| + Glyoxylate + H+ + 2-Phenylacetamide

11979. R7373
   H2O + NADP+|NADP|Nicotinamideadenine dinucleotide phosphate|beta-Nicotinamideadenine dinucleotide phosphate|TPN|Triphosphopyridinenucleotide| + Phenylacetylglycine <=> NADPH + Glyoxylate + H+ + 2-Phenylacetamide

11980. R7466
   H2O + NADP+|NADP|Nicotinamideadenine dinucleotide phosphate|beta-Nicotinamideadenine dinucleotide phosphate|TPN|Triphosphopyridinenucleotide| + EPA <=> NADPH + H+ + Acetaldehyde + 2-Phenylacetamide

11981. R7857
   H2O + NADP+|NADP|Nicotinamideadenine dinucleotide phosphate|beta-Nicotinamideadenine dinucleotide phosphate|TPN|Triphosphopyridinenucleotide| + Phenylacetylglutamine <=> NADPH + H+ + 2-Oxoglutaramate + 2-Phenylacetamide

11982. R8867
   H2O + Oxygen + Phenylacetylglutamine <=> Hydrogen peroxide|H2O2|Oxydol| + 2-Oxoglutaramate + 2-Phenylacetamide

11983. R8927
   H2O + Oxygen + Phenylacetylglycine <=> Hydrogen peroxide|H2O2|Oxydol| + Glyoxylate + 2-Phenylacetamide

11984. R9096
   H2O + Oxygen + EPA <=> Hydrogen peroxide|H2O2|Oxydol| + Acetaldehyde + 2-Phenylacetamide

11985. R9886
   Acetaldehyde + FADH2 + 2-Phenylacetamide <=> H2O + FAD + EPA

11986. R6898
   H2O + NAD+|NAD|Nicotinamideadenine dinucleotide|DPN|Diphosphopyridinenucleotide|Nadide| + N,N-Diethylphenylacetamide <=> NADH|DPNH|Reducednicotinamide adenine dinucleotide| + H+ + Acetaldehyde + EPA

11987. R6101
   NADH|DPNH|Reducednicotinamide adenine dinucleotide| + H+ + Monacolin L acid <=> NAD+|NAD|Nicotinamideadenine dinucleotide|DPN|Diphosphopyridinenucleotide|Nadide| + Dihydromonacolin L acid

11988. R6587
   NADPH + H+ + Monacolin L acid <=> NADP+|NADP|Nicotinamideadenine dinucleotide phosphate|beta-Nicotinamideadenine dinucleotide phosphate|TPN|Triphosphopyridinenucleotide| + Dihydromonacolin L acid

11989. R9580
   Oxygen + Dihydromonacolin L acid <=> Hydrogen peroxide|H2O2|Oxydol| + Monacolin L acid

11990. R13997
   NADPH + Oxygen + H+ + Monacolin L acid <=> H2O + NADP+|NADP|Nicotinamideadenine dinucleotide phosphate|beta-Nicotinamideadenine dinucleotide phosphate|TPN|Triphosphopyridinenucleotide| + Monacolin J acid

11991. R16229
   NADH|DPNH|Reducednicotinamide adenine dinucleotide| + Oxygen + H+ + Monacolin L acid <=> H2O + NAD+|NAD|Nicotinamideadenine dinucleotide|DPN|Diphosphopyridinenucleotide|Nadide| + Monacolin J acid

11992. R20305
   Oxygen + 2 H+ + Monacolin L acid <=> H2O + Monacolin J acid

11993. R6104
   NAD+|NAD|Nicotinamideadenine dinucleotide|DPN|Diphosphopyridinenucleotide|Nadide| + L-Prolyl-[pcp] <=> NADH|DPNH|Reducednicotinamide adenine dinucleotide| + H+ + 2-Pyrroline-2-carboxyl-[pcp]

11994. R6395
   NADP+|NADP|Nicotinamideadenine dinucleotide phosphate|beta-Nicotinamideadenine dinucleotide phosphate|TPN|Triphosphopyridinenucleotide| + L-Prolyl-[pcp] <=> NADPH + H+ + 2-Pyrroline-2-carboxyl-[pcp]

11995. R9369
   Oxygen + L-Prolyl-[pcp] <=> Hydrogen peroxide|H2O2|Oxydol| + 2-Pyrroline-2-carboxyl-[pcp]

11996. R8552
   H2O + Oxygen + L-Alanine <=> Ammonia + Pyruvate + Hydrogen peroxide|H2O2|Oxydol|

11997. R6833
   H2O + NAD+|NAD|Nicotinamideadenine dinucleotide|DPN|Diphosphopyridinenucleotide|Nadide| + (2S)-2-{[1-(R)-Carboxyethyl]amino}pentanoate <=> NADH|DPNH|Reducednicotinamide adenine dinucleotide| + Pyruvate + H+ + D-Norvaline

11998. R7191
   NADH|DPNH|Reducednicotinamide adenine dinucleotide| + Ammonia + H+ + 2-Oxopentanoic acid <=> H2O + NAD+|NAD|Nicotinamideadenine dinucleotide|DPN|Diphosphopyridinenucleotide|Nadide| + D-Norvaline

11999. R7393
   H2O + NADP+|NADP|Nicotinamideadenine dinucleotide phosphate|beta-Nicotinamideadenine dinucleotide phosphate|TPN|Triphosphopyridinenucleotide| + (2S)-2-{[1-(R)-Carboxyethyl]amino}pentanoate <=> NADPH + Pyruvate + H+ + D-Norvaline

12000. R7733
   NADPH + Ammonia + H+ + 2-Oxopentanoic acid <=> H2O + NADP+|NADP|Nicotinamideadenine dinucleotide phosphate|beta-Nicotinamideadenine dinucleotide phosphate|TPN|Triphosphopyridinenucleotide| + D-Norvaline

12001. R8710
   H2O + Oxygen + D-Norvaline <=> Ammonia + Hydrogen peroxide|H2O2|Oxydol| + 2-Oxopentanoic acid

12002. R8555
   H2O + Oxygen + L-Lysine <=> Ammonia + Hydrogen peroxide|H2O2|Oxydol| + L-2-Aminoadipate 6-semialdehyde

12003. R8559
   H2O + Oxygen + L-Glutamine <=> Ammonia + Hydrogen peroxide|H2O2|Oxydol| + 2-Oxoglutaramate

12004. R8560
   H2O + Oxygen + L-Serine <=> Ammonia + Hydrogen peroxide|H2O2|Oxydol| + Hydroxypyruvate

12005. R7679
   NADPH + Ammonia + H+ + Hydroxypyruvate <=> H2O + NADP+|NADP|Nicotinamideadenine dinucleotide phosphate|beta-Nicotinamideadenine dinucleotide phosphate|TPN|Triphosphopyridinenucleotide| + L-Serine

12006. R1301
   NADPH + H+ + 21-Hydroxy-5beta-pregnane-3,11,20-trione <=> NADP+|NADP|Nicotinamideadenine dinucleotide phosphate|beta-Nicotinamideadenine dinucleotide phosphate|TPN|Triphosphopyridinenucleotide| + 11beta,21-Dihydroxy-5beta-pregnane-3,20-dione

12007. R6728
   NADPH + H+ + Corticosterone <=> NADP+|NADP|Nicotinamideadenine dinucleotide phosphate|beta-Nicotinamideadenine dinucleotide phosphate|TPN|Triphosphopyridinenucleotide| + 11beta,21-Dihydroxy-5beta-pregnane-3,20-dione

12008. R9777
   Oxygen + 11beta,21-Dihydroxy-5beta-pregnane-3,20-dione <=> Hydrogen peroxide|H2O2|Oxydol| + Corticosterone

12009. R14551
   NADPH + Oxygen + H+ + Corticosterone <=> H2O + NADP+|NADP|Nicotinamideadenine dinucleotide phosphate|beta-Nicotinamideadenine dinucleotide phosphate|TPN|Triphosphopyridinenucleotide| + Cortisol

12010. R1306
   NADPH + H+ + Tetrahydrocortisone <=> NADP+|NADP|Nicotinamideadenine dinucleotide phosphate|beta-Nicotinamideadenine dinucleotide phosphate|TPN|Triphosphopyridinenucleotide| + Cortolone

12011. R10693
   Hydrogen peroxide|H2O2|Oxydol| + Cortolone <=> 2 H2O + Tetrahydrocortisone

12012. R12752
   NADPH + Oxygen + H+ + 3alpha,21-Dihydroxy-5beta-pregnane-11,20-dione <=> H2O + NADP+|NADP|Nicotinamideadenine dinucleotide phosphate|beta-Nicotinamideadenine dinucleotide phosphate|TPN|Triphosphopyridinenucleotide| + Tetrahydrocortisone

12013. R14937
   NADH|DPNH|Reducednicotinamide adenine dinucleotide| + Oxygen + H+ + 3alpha,21-Dihydroxy-5beta-pregnane-11,20-dione <=> H2O + NAD+|NAD|Nicotinamideadenine dinucleotide|DPN|Diphosphopyridinenucleotide|Nadide| + Tetrahydrocortisone

12014. R6105
   NADH|DPNH|Reducednicotinamide adenine dinucleotide| + H+ + Adrenosterone <=> NAD+|NAD|Nicotinamideadenine dinucleotide|DPN|Diphosphopyridinenucleotide|Nadide| + 5alpha-Androstane-3,11,17-trione

12015. R6106
   NADH|DPNH|Reducednicotinamide adenine dinucleotide| + H+ + 5alpha-Androst-1-ene-3,11,17-trione <=> NAD+|NAD|Nicotinamideadenine dinucleotide|DPN|Diphosphopyridinenucleotide|Nadide| + 5alpha-Androstane-3,11,17-trione

12016. R6414
   NADPH + H+ + Adrenosterone <=> NADP+|NADP|Nicotinamideadenine dinucleotide phosphate|beta-Nicotinamideadenine dinucleotide phosphate|TPN|Triphosphopyridinenucleotide| + 5alpha-Androstane-3,11,17-trione

12017. R6415
   NADPH + H+ + 5alpha-Androst-1-ene-3,11,17-trione <=> NADP+|NADP|Nicotinamideadenine dinucleotide phosphate|beta-Nicotinamideadenine dinucleotide phosphate|TPN|Triphosphopyridinenucleotide| + 5alpha-Androstane-3,11,17-trione

12018. R9390
   Oxygen + 5alpha-Androstane-3,11,17-trione <=> Hydrogen peroxide|H2O2|Oxydol| + 5alpha-Androst-1-ene-3,11,17-trione

12019. R8563
   H2O + Oxygen + L-Ornithine <=> Ammonia + Hydrogen peroxide|H2O2|Oxydol| + L-Glutamate 5-semialdehyde

12020. R8163
   NADP+|NADP|Nicotinamideadenine dinucleotide phosphate|beta-Nicotinamideadenine dinucleotide phosphate|TPN|Triphosphopyridinenucleotide| + L-Glutamate 5-semialdehyde + Dihydrolipoate <=> NADPH + H+ + Dihydrolipoamide + 4,5-Dioxopentanoate

12021. R7664
   H2O + NADP+|NADP|Nicotinamideadenine dinucleotide phosphate|beta-Nicotinamideadenine dinucleotide phosphate|TPN|Triphosphopyridinenucleotide| + 5-Aminolevulinate <=> NADPH + Ammonia + H+ + 4,5-Dioxopentanoate

12022. R8165
   NADP+|NADP|Nicotinamideadenine dinucleotide phosphate|beta-Nicotinamideadenine dinucleotide phosphate|TPN|Triphosphopyridinenucleotide| + 5-Aminopentanoate + L-Glutamate 5-semialdehyde <=> NADPH + H+ + 5-Aminopentanamide + 4,5-Dioxopentanoate

12023. R8166
   NADP+|NADP|Nicotinamideadenine dinucleotide phosphate|beta-Nicotinamideadenine dinucleotide phosphate|TPN|Triphosphopyridinenucleotide| + Protein glutamate + L-Glutamate 5-semialdehyde <=> NADPH + H+ + Protein glutamine + 4,5-Dioxopentanoate

12024. R7998
   NADP+|NADP|Nicotinamideadenine dinucleotide phosphate|beta-Nicotinamideadenine dinucleotide phosphate|TPN|Triphosphopyridinenucleotide| + L-Ornithine + Protein glutamate <=> NADPH + H+ + 5-Aminolevulinate + Protein glutamine

12025. R8029
   NADP+|NADP|Nicotinamideadenine dinucleotide phosphate|beta-Nicotinamideadenine dinucleotide phosphate|TPN|Triphosphopyridinenucleotide| + L-Glutamate + Protein glutamate <=> NADPH + 2-Oxoglutarate + H+ + Protein glutamine

12026. R8059
   NADP+|NADP|Nicotinamideadenine dinucleotide phosphate|beta-Nicotinamideadenine dinucleotide phosphate|TPN|Triphosphopyridinenucleotide| + L-Glutamine + Protein glutamate <=> NADPH + H+ + Protein glutamine + 4-Oxoglutaramate

12027. R8097
   NADP+|NADP|Nicotinamideadenine dinucleotide phosphate|beta-Nicotinamideadenine dinucleotide phosphate|TPN|Triphosphopyridinenucleotide| + L-Homoserine + Protein glutamate <=> NADPH + Succinate + H+ + Protein glutamine

12028. R8128
   NADP+|NADP|Nicotinamideadenine dinucleotide phosphate|beta-Nicotinamideadenine dinucleotide phosphate|TPN|Triphosphopyridinenucleotide| + 5-Aminopentanoate + Protein glutamate <=> NADPH + H+ + 3-Oxopentanoic acid + Protein glutamine

12029. R8127
   NADP+|NADP|Nicotinamideadenine dinucleotide phosphate|beta-Nicotinamideadenine dinucleotide phosphate|TPN|Triphosphopyridinenucleotide| + 2 5-Aminopentanoate <=> NADPH + H+ + 5-Aminopentanamide + 3-Oxopentanoic acid

12030. R8131
   NADP+|NADP|Nicotinamideadenine dinucleotide phosphate|beta-Nicotinamideadenine dinucleotide phosphate|TPN|Triphosphopyridinenucleotide| + 5-Aminopentanoate + Lipoate <=> NADPH + H+ + Lipoamide + 3-Oxopentanoic acid

12031. R8132
   NADP+|NADP|Nicotinamideadenine dinucleotide phosphate|beta-Nicotinamideadenine dinucleotide phosphate|TPN|Triphosphopyridinenucleotide| + 5-Aminopentanoate + 1-Octanol <=> NADPH + H+ + Octylamine + 3-Oxopentanoic acid

12032. R7090
   H2O + NAD+|NAD|Nicotinamideadenine dinucleotide|DPN|Diphosphopyridinenucleotide|Nadide| + Octylamine <=> NADH|DPNH|Reducednicotinamide adenine dinucleotide| + Ammonia + H+ + 1-Octanal

12033. R7668
   H2O + NADP+|NADP|Nicotinamideadenine dinucleotide phosphate|beta-Nicotinamideadenine dinucleotide phosphate|TPN|Triphosphopyridinenucleotide| + Octylamine <=> NADPH + Ammonia + H+ + 1-Octanal

12034. R8708
   H2O + Oxygen + Octylamine <=> Ammonia + Hydrogen peroxide|H2O2|Oxydol| + 1-Octanal

12035. R10587
   Hydrogen peroxide|H2O2|Oxydol| + 1-Octanol <=> 2 H2O + 1-Octanal

12036. R11545
   NADH|DPNH|Reducednicotinamide adenine dinucleotide| + Oxygen + H+ + 2-Octyl dodecanol <=> H2O + NAD+|NAD|Nicotinamideadenine dinucleotide|DPN|Diphosphopyridinenucleotide|Nadide| + 1-Octanal + 1-Dodecanol

12037. R14476
   NADPH + Oxygen + H+ + 1-Octanal <=> H2O + NADP+|NADP|Nicotinamideadenine dinucleotide phosphate|beta-Nicotinamideadenine dinucleotide phosphate|TPN|Triphosphopyridinenucleotide| + Octanoic acid

12038. R16251
   NADH|DPNH|Reducednicotinamide adenine dinucleotide| + Oxygen + H+ + Octanoic acid <=> H2O + NAD+|NAD|Nicotinamideadenine dinucleotide|DPN|Diphosphopyridinenucleotide|Nadide| + 3-Hydroxyoctanoate

12039. R20550
   Oxygen + 2 H+ + Octanoic acid <=> H2O + 3-Hydroxyoctanoate

12040. R117698
   Acetyl-CoA|Acetylcoenzyme A| + 3-Hydroxyoctanoate <=> Acetate + (S)-3-Hydroxyoctanoyl-CoA

12041. R10859
   2 H2O + Phenyl acetate + Dehydroalanine <=> Hydrogen peroxide|H2O2|Oxydol| + Acetate + L-Phenylalanine

12042. R8567
   H2O + Oxygen + L-Cysteine <=> Ammonia + Hydrogen peroxide|H2O2|Oxydol| + Mercaptopyruvate

12043. R8569
   H2O + Oxygen + L-Leucine <=> Ammonia + Hydrogen peroxide|H2O2|Oxydol| + 4-Methyl-2-oxopentanoate

12044. R4054
   Oxygen + 4-Methyl-2-oxopentanoate + Indolepyruvate <=> 2 CO2 + Indole-3-acetate + 3-Methylbutanoic acid

12045. R4057
   Oxygen + 4-Methyl-2-oxopentanoate + Oxalureate <=> 2 CO2 + Urea-1-carboxylate + 3-Methylbutanoic acid

12046. R4060
   Oxygen + 4-Methyl-2-oxopentanoate + 5-Guanidino-2-oxopentanoate <=> 2 CO2 + 4-Guanidinobutanoate + 3-Methylbutanoic acid

12047. R4070
   Oxygen + 4-Methyl-2-oxopentanoate + 3-Phosphonooxypyruvate <=> 2 CO2 + 2-Phosphoglycolate + 3-Methylbutanoic acid

12048. R4072
   Oxygen + 4-Methyl-2-oxopentanoate + 4-Hydroxy-2-oxopentanoate <=> 2 CO2 + (R)-3-Hydroxybutanoate + 3-Methylbutanoic acid

12049. R4084
   Oxygen + 4-Methyl-2-oxopentanoate + L-2-Amino-6-oxoheptanedioate <=> 2 CO2 + L-2-Aminoadipate + 3-Methylbutanoic acid

12050. R5738
   H2O + 4-Methyl-2-oxopentanoate + Ubiquinone <=> CO2 + Ubiquinol + 3-Methylbutanoic acid

12051. R11849
   Oxygen + 4-Methyl-2-oxopentanoate + Sulfoacetate <=> CO2 + Glyoxylate + Sulfite + 3-Methylbutanoic acid

12052. R7132
   H2O + NAD+|NAD|Nicotinamideadenine dinucleotide|DPN|Diphosphopyridinenucleotide|Nadide| + Hippurate <=> NADH|DPNH|Reducednicotinamide adenine dinucleotide| + Glyoxylate + H+ + Benzamide

12053. R6116
   NADH|DPNH|Reducednicotinamide adenine dinucleotide| + H+ + 3-Hydroxyestra-1,3,5(10),6-tetraen-17-one <=> NAD+|NAD|Nicotinamideadenine dinucleotide|DPN|Diphosphopyridinenucleotide|Nadide| + Estrone

12054. R6118
   NADH|DPNH|Reducednicotinamide adenine dinucleotide| + H+ + 3-Hydroxypropenoate <=> NAD+|NAD|Nicotinamideadenine dinucleotide|DPN|Diphosphopyridinenucleotide|Nadide| + 3-Hydroxypropanoate

12055. R6119
   NADH|DPNH|Reducednicotinamide adenine dinucleotide| + H+ + 5,6-Indolequinone-2-carboxylic acid <=> NAD+|NAD|Nicotinamideadenine dinucleotide|DPN|Diphosphopyridinenucleotide|Nadide| + L-Dopachrome

12056. R6601
   NADPH + H+ + 5,6-Indolequinone-2-carboxylic acid <=> NADP+|NADP|Nicotinamideadenine dinucleotide phosphate|beta-Nicotinamideadenine dinucleotide phosphate|TPN|Triphosphopyridinenucleotide| + L-Dopachrome

12057. R9680
   Oxygen + L-Dopachrome <=> Hydrogen peroxide|H2O2|Oxydol| + 5,6-Indolequinone-2-carboxylic acid

12058. R131775
   5,6-Indolequinone-2-carboxylic acid <=> CO2 + Indole-5,6-quinone

12059. R8572
   H2O + Oxygen + 5,10-Methylenetetrahydrofolate <=> Hydrogen peroxide|H2O2|Oxydol| + 10-Formyltetrahydrofolate

12060. R8221
   NADP+|NADP|Nicotinamideadenine dinucleotide phosphate|beta-Nicotinamideadenine dinucleotide phosphate|TPN|Triphosphopyridinenucleotide| + 10-Formyltetrahydrofolate + Ornaline <=> NADPH + H+ + 5-Aminolevulinate + (6R)-10-Formyltetrahydropteroyldiglutamate

12061. R1640
   2-Amino-3-oxoadipate <=> CO2 + 5-Aminolevulinate

12062. R7993
   NADP+|NADP|Nicotinamideadenine dinucleotide phosphate|beta-Nicotinamideadenine dinucleotide phosphate|TPN|Triphosphopyridinenucleotide| + L-Glutamate + L-Ornithine <=> NADPH + L-Glutamine + H+ + 5-Aminolevulinate

12063. R7994
   NADP+|NADP|Nicotinamideadenine dinucleotide phosphate|beta-Nicotinamideadenine dinucleotide phosphate|TPN|Triphosphopyridinenucleotide| + 2-Oxoglutarate + L-Ornithine <=> NADPH + H+ + 5-Aminolevulinate + 2-Oxoglutaramate

12064. R7995
   NADP+|NADP|Nicotinamideadenine dinucleotide phosphate|beta-Nicotinamideadenine dinucleotide phosphate|TPN|Triphosphopyridinenucleotide| + L-Ornithine + Dihydrolipoate <=> NADPH + H+ + 5-Aminolevulinate + Dihydrolipoamide

12065. R7997
   NADP+|NADP|Nicotinamideadenine dinucleotide phosphate|beta-Nicotinamideadenine dinucleotide phosphate|TPN|Triphosphopyridinenucleotide| + L-Ornithine + 5-Aminopentanoate <=> NADPH + H+ + 5-Aminolevulinate + 5-Aminopentanamide

12066. R8001
   NADP+|NADP|Nicotinamideadenine dinucleotide phosphate|beta-Nicotinamideadenine dinucleotide phosphate|TPN|Triphosphopyridinenucleotide| + L-Ornithine + Lipoate <=> NADPH + H+ + Lipoamide + 5-Aminolevulinate

12067. R5691
   Lipoamide + 3-Methyl-1-hydroxybutyl-ThPP <=> Thiamin diphosphate + S-(3-Methylbutanoyl)-dihydrolipoamide

12068. R3091
   NADPH + H+ + S-(3-Methylbutanoyl)-dihydrolipoamide <=> NADP+|NADP|Nicotinamideadenine dinucleotide phosphate|beta-Nicotinamideadenine dinucleotide phosphate|TPN|Triphosphopyridinenucleotide| + Dihydrolipoamide + 3-Methylbutanal

12069. R3058
   NADPH + H+ + S-Acetyldihydrolipoamide <=> NADP+|NADP|Nicotinamideadenine dinucleotide phosphate|beta-Nicotinamideadenine dinucleotide phosphate|TPN|Triphosphopyridinenucleotide| + Acetaldehyde + Dihydrolipoamide

12070. R3141
   NADP+|NADP|Nicotinamideadenine dinucleotide phosphate|beta-Nicotinamideadenine dinucleotide phosphate|TPN|Triphosphopyridinenucleotide| + Acetaldehyde + Dihydrolipoamide <=> NADPH + S-Acetyldihydrolipoamide

12071. R27688
   Orthophosphate + S-Acetyldihydrolipoamide <=> Acetyl phosphate + Dihydrolipoamide

12072. R23508
   S-Adenosyl-L-methionine|S-Adenosylmethionine|AdoMet|SAM| + Acetyl phosphate <=> S-Adenosyl-L-homocysteine|S-Adenosylhomocysteine| + H+ + Propanoyl phosphate